A KEGG organism pathway
Organism: Penaeus monodon (black tiger shrimp) (Eukaryotes > Animals > other Arthropods > Crustaceans) (part 8 of 9)
Derived from the reference map by orthology, which does not show that the pathway is active here.

## Further reactions
- D-Galactose <=> Galactitol. D-Galactose + NADPH + H+ <=> Galactitol + NADP+ (R01095, EC 1.1.1.21). Catalysed by aldehyde reductase: 119582643.
- Lactose <=> alpha-D-Glucose + D-Galactose. Lactose + H2O <=> alpha-D-Glucose + D-Galactose (R01678, EC 3.2.1.23). Catalysed by beta-galactosidase: 119597082.
- 1-Alkyl-2-acylglycerol <=> 1-Alkyl-2-acylglycerophosphoethanolamine. CDP-ethanolamine + 1-Alkyl-2-acylglycerol <=> CMP + 1-Alkyl-2-acylglycerophosphoethanolamine (R06364, EC 2.7.8.1). Catalysed by ethanolaminephosphotransferase: 119577881, bbc.
- sn-Glycerol 3-phosphate <=> Glycerone phosphate. sn-Glycerol 3-phosphate + NAD+ <=> Glycerone phosphate + NADH + H+ (R00842, EC 1.1.1.8). Catalysed by glycerol-3-phosphate dehydrogenase (NAD+): Gpdh1 (119592014).
- sn-Glycerol 3-phosphate <=> Glycerol. ATP + Glycerol <=> ADP + sn-Glycerol 3-phosphate (R00847, EC 2.7.1.30). Catalysed by glycerol kinase: Gk1 (119574229), mri (119592523).
- sn-Glycerol 3-phosphate <=> Glycerone phosphate. sn-Glycerol 3-phosphate + FAD <=> Glycerone phosphate + FADH2 (R00848, EC 1.1.5.3). Catalysed by glycerol-3-phosphate dehydrogenase: Gpo1 (119577070).
- Acylglycerone phosphate <=> O-Alkylglycerone phosphate. Acylglycerone phosphate + Long-chain alcohol <=> O-Alkylglycerone phosphate + Long-chain acid anion (R04311, EC 2.5.1.26). Catalysed by alkyldihydroxyacetonephosphate synthase: Agps (119598417).
- 2-Acetyl-1-alkyl-sn-glycero-3-phosphocholine <=> 1-Organyl-2-lyso-sn-glycero-3-phosphocholine. Acetyl-CoA + 1-Organyl-2-lyso-sn-glycero-3-phosphocholine <=> CoA + 2-Acetyl-1-alkyl-sn-glycero-3-phosphocholine (R03437, EC 2.3.1.67). Catalysed by lysophosphatidylcholine acyltransferase / lyso-PAF acetyltransferase: LPCAT (119585718).
- 1-Organyl-2-lyso-sn-glycero-3-phosphocholine <=> 1-Radyl-2-acyl-sn-glycero-3-phosphocholine. Acyl-CoA + 1-Organyl-2-lyso-sn-glycero-3-phosphocholine <=> CoA + 1-Radyl-2-acyl-sn-glycero-3-phosphocholine (R03438, EC 2.3.1.23). Catalysed by lysophosphatidylcholine acyltransferase / lyso-PAF acetyltransferase: LPCAT.
- 1-Organyl-2-lyso-sn-glycero-3-phosphocholine <=> 1-Radyl-2-acyl-sn-glycero-3-phosphocholine. 1-Radyl-2-acyl-sn-glycero-3-phosphocholine + H2O <=> 1-Organyl-2-lyso-sn-glycero-3-phosphocholine + Carboxylate (R07387, EC 3.1.1.4). Catalysed by secretory phospholipase A2: 119582449, 119584416, 119589097, 119593193, 119595449; cytosolic phospholipase A2: 119581056; calcium-independent phospholipase A2: iPLA2-VIA.
- 2-Acetyl-1-alkyl-sn-glycero-3-phosphocholine <=> 1-Organyl-2-lyso-sn-glycero-3-phosphocholine. 2-Acetyl-1-alkyl-sn-glycero-3-phosphocholine + H2O <=> 1-Organyl-2-lyso-sn-glycero-3-phosphocholine + Acetate (R04452, EC 3.1.1.47). Catalysed by platelet-activating factor acetylhydrolase: 119580348, 119592002; platelet-activating factor acetylhydrolase IB subunit alpha: Lis-1 (119575212); platelet-activating factor acetylhydrolase IB subunit beta/gamma: Paf-AHalpha (119568916).
- 1,2-Diacyl-sn-glycerol <=> Phosphatidate. ATP + 1,2-Diacyl-sn-glycerol <=> ADP + Phosphatidate (R02240, EC 2.7.1.107). Catalysed by diacylglycerol kinase (ATP): rdgA (119576387), Dgk (119589882), 119591351, Dgkepsilon (119595075), 119596343.
- N-Acetyl-D-glucosamine 6-phosphate <=> D-Glucosamine 6-phosphate. N-Acetyl-D-glucosamine 6-phosphate + H2O <=> D-Glucosamine 6-phosphate + Acetate (R02059, EC 3.5.1.25). Catalysed by N-acetylglucosamine-6-phosphate deacetylase: 119580986.
- cis-4-Hydroxy-D-proline <=> 1-Pyrroline-4-hydroxy-2-carboxylate. cis-4-Hydroxy-D-proline + Oxygen <=> 1-Pyrroline-4-hydroxy-2-carboxylate + Hydrogen peroxide (R04221, EC 1.4.3.3). Catalysed by D-amino-acid oxidase: 119592050.
- 3-(Methylthio)propanoate <=> 1,2-Dihydroxy-5-(methylthio)pent-1-en-3-one. 1,2-Dihydroxy-5-(methylthio)pent-1-en-3-one + Oxygen <=> 3-(Methylthio)propanoate + Formate + CO (R07363, EC 1.13.11.53). Catalysed by 1,2-dihydroxy-3-keto-5-methylthiopentene dioxygenase: 119569653, 119590061.
- Phytic acid <=> 1-Diphosinositol pentakisphosphate. ATP + Phytic acid <=> ADP + 1-Diphosinositol pentakisphosphate (R05799, EC 2.7.4.24). Catalysed by inositol-hexakisphosphate/diphosphoinositol-pentakisphosphate 1-kinase: 119588845.
- 1-Diphosinositol pentakisphosphate <=> 1D-myo-Inositol 1,5-bis(diphosphate) 2,3,4,6-tetrakisphosphate. ATP + 1-Diphosinositol pentakisphosphate <=> ADP + 1D-myo-Inositol 1,5-bis(diphosphate) 2,3,4,6-tetrakisphosphate (R10548, EC 2.7.4.21). Catalysed by inositol-hexakisphosphate 5-kinase: Ip6k (119580124).
- Phytic acid <=> 5-PP-InsP5. ATP + Phytic acid <=> ADP + 5-PP-InsP5 (R09087, EC 2.7.4.21). Catalysed by inositol-hexakisphosphate 5-kinase: Ip6k.
- 5-PP-InsP5 <=> 1D-myo-Inositol 1,5-bis(diphosphate) 2,3,4,6-tetrakisphosphate. ATP + 5-PP-InsP5 <=> ADP + 1D-myo-Inositol 1,5-bis(diphosphate) 2,3,4,6-tetrakisphosphate (R08964, EC 2.7.4.24). Catalysed by inositol-hexakisphosphate/diphosphoinositol-pentakisphosphate 1-kinase: 119588845.
- Globotriaosylceramide <=> Globoside. H2O + Globoside <=> N-Acetyl-D-galactosamine + Globotriaosylceramide (R05963, EC 3.2.1.52). Catalysed by hexosaminidase: 119569580, 119569601, 119569621, 119573160, 119573161, 119577877, 119578031, 119592053.
- Globoside <=> IV4-alpha-Gal-Gb4Cer. UDP-D-galactose + Globoside <=> UDP + IV4-alpha-Gal-Gb4Cer (R11376, EC 2.4.1.228). Catalysed by lactosylceramide 4-alpha-galactosyltransferase: 119573601, 119574191, 119574192, 119582221, 119582345, 119584304, 119584855.
- NORint <=> NOR2 antigen. UDP-D-galactose + NORint <=> UDP + NOR2 antigen (R11377, EC 2.4.1.228). Catalysed by lactosylceramide 4-alpha-galactosyltransferase: 119573601, 119574191, 119574192, 119582221, 119582345, 119584304, 119584855.
- GM2 <=> GM1. GM1 + H2O <=> GM2 + D-Galactose (R06010, EC 3.2.1.23). Catalysed by beta-galactosidase: 119597082.
- GM3 <=> GM2. GM2 + H2O <=> GM3 + N-Acetyl-D-galactosamine (R06004, EC 3.2.1.52). Catalysed by hexosaminidase: 119569580, 119569601, 119569621, 119573160, 119573161, 119577877, 119578031, 119592053.
- Phosphatidylethanolamine <=> Phosphatidate. Phosphatidylethanolamine + H2O <=> Ethanolamine + Phosphatidate (R02051, EC 3.1.4.4). Catalysed by phospholipase D1/2: 119582904, 119592689, 119594111, 119596088, 119596089; phospholipase D3/4: 119572384.
- Phosphatidylethanolamine <=> Phosphatidylserine. Phosphatidylethanolamine + L-Serine <=> Phosphatidylserine + Ethanolamine (R07376, EC 2.7.8.29). Catalysed by phosphatidylserine synthase 2: 119591986.
- CDP-diacylglycerol <=> Phosphatidylglycerophosphate. CDP-diacylglycerol + sn-Glycerol 3-phosphate <=> CMP + Phosphatidylglycerophosphate (R01801, EC 2.7.8.5). Catalysed by CDP-diacylglycerol---glycerol-3-phosphate 3-phosphatidyltransferase: PGS1 (119572035).
- CDP-diacylglycerol + Phosphatidylglycerol <=> Cardiolipin. Phosphatidylglycerol + CDP-diacylglycerol <=> Cardiolipin + CMP (R02030, EC 2.7.8.41). Catalysed by cardiolipin synthase (CMP-forming): CLS (119597170).
- D-Glucose 6-phosphate <=> D-Glucose. ATP + D-Glucose <=> ADP + D-Glucose 6-phosphate (R00299, EC 2.7.1.1). Catalysed by hexokinase: Hex-A, 119578944.
- D-Glucose 6-phosphate <=> D-Glucose. D-Glucose 6-phosphate + H2O <=> D-Glucose + Orthophosphate (R00303, EC 3.1.3.9). Catalysed by glucose-6-phosphatase: 119574475, 119593726.
- D-Glucose 6-phosphate <=> D-Fructose 6-phosphate (R00771, EC 5.3.1.9). Catalysed by glucose-6-phosphate isomerase: Pgi.
- D-Ornithine <=> 5-Amino-2-oxopentanoic acid. D-Ornithine + H2O + Oxygen <=> 5-Amino-2-oxopentanoic acid + Ammonia + Hydrogen peroxide (R02457, EC 1.4.3.3). Catalysed by D-amino-acid oxidase: 119592050.
- Lactosylceramide <=> Glucosylceramide. Lactosylceramide + H2O <=> Glucosylceramide + D-Galactose (R03355, EC 3.2.1.23). Catalysed by beta-galactosidase: 119597082.
- Lactosylceramide <=> Lactosylceramide sulfate. 3'-Phosphoadenylyl sulfate + Lactosylceramide <=> Adenosine 3',5'-bisphosphate + Lactosylceramide sulfate (R12960, EC 2.8.2.11). Catalysed by galactosylceramide sulfotransferase: 119582698, 119585218, 119585219.
- Lactosylceramide sulfate <=> Gangliotriaosylceramide-II3 sulfate. Gangliotriaosylceramide-II3 sulfate + H2O <=> Lactosylceramide sulfate + N-Acetyl-D-galactosamine (R12963, EC 3.2.1.52). Catalysed by hexosaminidase: 119569580, 119569601, 119569621, 119573160, 119573161, 119577877, 119578031, 119592053.
- Lactosylceramide <=> Lactosylceramide sulfate. Lactosylceramide sulfate + H2O <=> Lactosylceramide + Sulfate (R12961, EC 3.1.6.8). Catalysed by arylsulfatase A: 119580801.
- Glutathione <=> Cys-Gly. Glutathione + H2O <=> Cys-Gly + L-Glutamate (R00494, EC 3.4.19.13). Catalysed by gamma-glutamyltranspeptidase / glutathione hydrolase: 119583460; gamma-glutamyltranspeptidase / glutathione hydrolase / leukotriene-C4 hydrolase: 119599362.
- Cys-Gly <=> Glycine + L-Cysteine. Cys-Gly + H2O <=> L-Cysteine + Glycine (R00899, EC 3.4.11.1, 3.4.11.2). Catalysed by leucyl aminopeptidase: Dip-B (119574137); aminopeptidase N: 119569291, 119585637, 119589183, 119593514, 119593524, 119593548, 119593572, 119593583, 119593600, 119593617, 119593635, 119593660, 119597555; cytosol aminopeptidase: 119569941.
- Glutathione <=> (5-L-Glutamyl)-L-amino acid. Glutathione + L-Amino acid <=> Cys-Gly + (5-L-Glutamyl)-L-amino acid (R01262, EC 2.3.2.2). Catalysed by gamma-glutamyltranspeptidase / glutathione hydrolase: 119583460; gamma-glutamyltranspeptidase / glutathione hydrolase / leukotriene-C4 hydrolase: 119599362.
- (5-L-Glutamyl)-L-amino acid <=> 5-Oxoproline. (5-L-Glutamyl)-L-amino acid <=> 5-Oxoproline + L-Amino acid (R03749, EC 4.3.2.9). Catalysed by gamma-glutamylcyclotransferase: 119591916.
- Glutathione <=> R-S-Glutathione. RX + Glutathione <=> Halide + R-S-Glutathione (R03522, EC 2.5.1.18). Catalysed by glutathione S-transferase: 119572247, 119574175, 119581993, 119581994, 119582040, 119587754, 119587852, 119590150, 119592117, 119592656, 119593129, 119594739, 119599456; prostaglandin-H2 D-isomerase / glutathione transferase: 119590689, 119590691, 119591730, 119594155, 119599036; glutathione S-transferase kappa 1: 119576166.
- R-S-Glutathione <=> R-S-Cysteinylglycine. R-S-Glutathione + H2O <=> R-S-Cysteinylglycine + L-Glutamate (R03916, EC 2.3.2.2). Catalysed by gamma-glutamyltranspeptidase / glutathione hydrolase: 119583460; gamma-glutamyltranspeptidase / glutathione hydrolase / leukotriene-C4 hydrolase: 119599362.
- R-S-Cysteinylglycine <=> S-Substituted L-cysteine. R-S-Cysteinylglycine + H2O <=> S-Substituted L-cysteine + Glycine (R04951, EC 3.4.11.1, 3.4.11.2). Catalysed by leucyl aminopeptidase: Dip-B; aminopeptidase N: 119569291, 119585637, 119589183, 119593514, 119593524, 119593548, 119593572, 119593583, 119593600, 119593617, 119593635, 119593660, 119597555; cytosol aminopeptidase: 119569941.
- Glutathione <=> 5-Oxoproline + Cys-Gly. Glutathione <=> Cys-Gly + 5-Oxoproline (R11861, EC 4.3.2.7). Catalysed by glutathione-specific gamma-glutamylcyclotransferase: 119570481, 119595799.
- Glutathione disulfide <=> Glutathione. Hydrogen peroxide + 2 Glutathione <=> Glutathione disulfide + 2 H2O (R00274, EC 1.11.1.9). Catalysed by glutathione peroxidase: 119579407, 119592657, 119593929, 119594415.
- Glutathione disulfide <=> Glutathione. Insulin + 2 Glutathione <=> Reduced insulin + Glutathione disulfide (R02824, EC 1.8.4.2). Catalysed by protein-disulfide reductase (glutathione): 119574040.
- Glutathione disulfide <=> Glutathione. Lipid hydroperoxide + 2 Glutathione <=> Lipid + Glutathione disulfide + 2 H2O (R03167, EC 1.11.1.12). Catalysed by phospholipid-hydroperoxide glutathione peroxidase: Gtpx (119576094).
- Glutathione disulfide <=> Glutathione. Protein dithiol + Glutathione disulfide <=> Protein disulfide + 2 Glutathione (R03915, EC 1.8.4.2). Catalysed by protein-disulfide reductase (glutathione): 119574040.
- Glutathione disulfide <=> Glutathione. 2 Glutathione + ROOH <=> Glutathione disulfide + H2O + ROH (R12578, EC 1.11.1.27). Catalysed by peroxiredoxin 6: Prx6a.
- Lc4Cer <=> IV2Fuc-Lc4Cer. GDP-L-fucose + Lc4Cer <=> GDP + IV2Fuc-Lc4Cer (R06156, EC 2.4.1.69). Catalysed by galactoside 2-L-fucosyltransferase 1/2: 119588325, 119589676, 119591936.
- (Gal)3 (Glc)1 (GlcNAc)1 (Cer)1 <=> Type IB glycolipid. GDP-L-fucose + G00038 <=> GDP + Type IB glycolipid (R06170, EC 2.4.1.69). Catalysed by galactoside 2-L-fucosyltransferase 1/2: 119588325, 119589676, 119591936.
- nLc5Cer <=> nLc6Cer. UDP-D-galactose + nLc5Cer <=> UDP + nLc6Cer (R06033, EC 2.4.1.-). Catalysed by beta-1,4-galactosyltransferase 3: 119596038.
- IV3Gala-nLc4-Cer <=> Type II B antigen. GDP-L-fucose + IV3Gala-nLc4-Cer <=> GDP + Type II B antigen (R06027, EC 2.4.1.-). Catalysed by galactoside 2-L-fucosyltransferase 1/2: 119588325, 119589676, 119591936.
- Paragloboside <=> IV2Fuc-nLc4Cer. GDP-L-fucose + Paragloboside <=> GDP + IV2Fuc-nLc4Cer (R06024, EC 2.4.1.69). Catalysed by galactoside 2-L-fucosyltransferase 1/2: 119588325, 119589676, 119591936.
- Paragloboside <=> IV4Gala-nLc4-Cer. UDP-D-galactose + Paragloboside <=> UDP + IV4Gala-nLc4-Cer (R11375, EC 2.4.1.228). Catalysed by lactosylceramide 4-alpha-galactosyltransferase: 119573601, 119574191, 119574192, 119582221, 119582345, 119584304, 119584855.
- Dolichyl diphosphate <=> Dolichyl phosphate. Dolichyl diphosphate + H2O <=> Dolichyl phosphate + Orthophosphate (R01004, EC 3.6.1.43). Catalysed by dolichyldiphosphatase: 119579520.
- Peptide <=> L-Proline. Peptide + H2O <=> L-Proline + Peptide (R00135, EC 3.4.11.5). Catalysed by cytosol aminopeptidase: 119569941.
- Pyridoxal <=> Pyridoxal phosphate. Pyridoxal phosphate + H2O <=> Pyridoxal + Orthophosphate (R00173, EC 3.1.3.74). Catalysed by pyridoxal phosphate phosphatase PHOSPHO2: 119594768.
- 4-Hydroxy-2-oxoglutarate <=> Glyoxylate. 4-Hydroxy-2-oxoglutarate <=> Pyruvate + Glyoxylate (R00470, EC 4.1.3.16). Catalysed by 4-hydroxy-2-oxoglutarate aldolase: 119597868.
- L-Asparagine <=> L-Aspartate. L-Asparagine + H2O <=> L-Aspartate + Ammonia (R00485, EC 3.5.1.1). Catalysed by L-asparaginase / beta-aspartyl-peptidase: 119595872.
- ITP <=> IDP. ITP + H2O <=> IDP + Orthophosphate (R00719, EC 3.6.1.5). Catalysed by apyrase: 119576966.
- IDP <=> IMP. IDP + H2O <=> IMP + Orthophosphate (R00961, EC 3.6.1.5, 3.6.1.6, 3.6.1.64). Catalysed by apyrase: 119576966; ectonucleoside triphosphate diphosphohydrolase 5/6: 119591263; soluble calcium-activated nucleotidase 1: 119585635, 119585917; U8 snoRNA-decapping enzyme: 119582431.
- ITP <=> IMP. ITP + H2O <=> IMP + Diphosphate (R00720, EC 3.6.1.66). Catalysed by XTP/dITP diphosphohydrolase: 119580351.
- ITP <=> IDP. ATP + IDP <=> ADP + ITP (R00722, EC 2.7.4.6). Catalysed by nucleoside-diphosphate kinase: nmdyn-D7, 119591957.
- Ethanol <=> Acetaldehyde. Ethanol + NADP+ <=> Acetaldehyde + NADPH + H+ (R00746, EC 1.1.1.2). Catalysed by alcohol dehydrogenase (NADP+): 119572502, 119578747, 119578748, 119578749, 119589367, 119598596, 119598597.
- Ethanol <=> Acetaldehyde. Ethanol + NAD+ <=> Acetaldehyde + NADH + H+ (R00754, EC 1.1.1.1). Catalysed by S-(hydroxymethyl)glutathione dehydrogenase / alcohol dehydrogenase: 119594514, 119594516.
- D-Sorbitol <=> D-Fructose. D-Sorbitol + NAD+ <=> D-Fructose + NADH + H+ (R00875, EC 1.1.1.14). Catalysed by L-iditol 2-dehydrogenase: 119575177, 119575182, 119591939, 119593378, 119593389.
- P1,P4-Bis(5'-uridyl) tetraphosphate <=> UTP. P1,P4-Bis(5'-uridyl) tetraphosphate + H2O <=> UTP + UMP (R00969, EC 3.6.1.17). Catalysed by bis(5'-nucleosidyl)-tetraphosphatase: Apf.
- Dolichyl phosphate D-mannose <=> GDP-mannose + Dolichyl phosphate. GDP-mannose + Dolichyl phosphate <=> GDP + Dolichyl phosphate D-mannose (R01009, EC 2.4.1.83). Catalysed by dolichol-phosphate mannosyltransferase: Dpm1 (119574225), 119574226; dolichol-phosphate mannosyltransferase subunit 3: Dpm3 (119596403).
- D-Ribose <=> D-Ribose 5-phosphate. ATP + D-Ribose <=> ADP + D-Ribose 5-phosphate (R01051, EC 2.7.1.15). Catalysed by ribokinase: 119590080.
- ADP-ribose <=> D-Ribose 5-phosphate. ADP-ribose + H2O <=> AMP + D-Ribose 5-phosphate (R01054, EC 3.6.1.13). Catalysed by ADP-ribose diphosphatase / 8-oxo-dGDP phosphatase / ADP-D-ribose pyrophosphorylase: 119588568; ADP-ribose diphosphatase: 119592076.
- Histamine <=> L-Histidine. L-Histidine <=> Histamine + CO2 (R01167, EC 4.1.1.22). Catalysed by histidine decarboxylase: Hdc (119587115).
- P1,P4-Bis(5'-guanosyl) tetraphosphate <=> GTP. P1,P4-Bis(5'-guanosyl) tetraphosphate + H2O <=> GTP + GMP (R01232, EC 3.6.1.17). Catalysed by bis(5'-nucleosidyl)-tetraphosphatase: Apf.
- L-Asparagine <=> 3-Cyano-L-alanine. L-Asparagine <=> 3-Cyano-L-alanine + H2O (R01267, EC 3.5.5.4, 4.2.1.65). Catalysed by beta-cyano-L-alanine hydratase/nitrilase: 119590156.
- 2-Oxosuccinamate <=> Oxaloacetate. 2-Oxosuccinamate + H2O <=> Oxaloacetate + Ammonia (R00348, EC 3.5.1.3). Catalysed by omega-amidase: 119580048, 119580466.
- Acyl-[acyl-carrier protein] <=> trans-2,3-Dehydroacyl-[acyl-carrier protein]. Acyl-[acyl-carrier protein] + NADP+ <=> trans-2,3-Dehydroacyl-[acyl-carrier protein] + NADPH + H+ (R01404, EC 1.3.1.10, 1.3.1.104). Catalysed by fatty acid synthase, animal type: 119577867.
- D-Xylose <=> D-Xylonolactone. D-Xylose + NADP+ <=> D-Xylonolactone + NADPH + H+ (R01430, EC 1.1.1.179). Catalysed by dihydrodiol dehydrogenase / D-xylose 1-dehydrogenase (NADP): 119573195, 119576301.
- D-Xylose <=> Xylitol. Xylitol + NADP+ <=> D-Xylose + NADPH + H+ (R01431, EC 1.1.1.21). Catalysed by aldehyde reductase: 119582643.
- D-Xylose <=> D-Xylulose (R01432, EC 5.3.1.5). Catalysed by xylose isomerase: 119579627, 119584286, 119586506, 119586510.
- Cob(I)alamin <=> Cobamide coenzyme. ATP + Cob(I)alamin <=> Triphosphate + Cobamide coenzyme (R01492, EC 2.5.1.17). Catalysed by cob(I)alamin adenosyltransferase: 119585008.
- Deoxycytidine <=> dCMP. dCMP + H2O <=> Deoxycytidine + Orthophosphate (R01664, EC 3.1.3.5, 3.1.3.89). Catalysed by 5'-nucleotidase: Nt5b, 119582804; 5'-deoxynucleotidase: 119577912.
- Deoxycytidine <=> dCMP. ATP + Deoxycytidine <=> ADP + dCMP (R01666, EC 2.7.1.145). Catalysed by deoxynucleoside kinase: 119596870.
- Butanoic acid <=> Butanoyl-CoA. ATP + Butanoic acid + CoA <=> AMP + Diphosphate + Butanoyl-CoA (R01176, EC 6.2.1.2). Catalysed by medium-chain acyl-CoA synthetase: 119577904.
- Pyridoxal <=> Pyridoxamine. Pyridoxamine + H2O + Oxygen <=> Pyridoxal + Ammonia + Hydrogen peroxide (R01710, EC 1.4.3.5). Catalysed by pyridoxamine 5'-phosphate oxidase: 119576135.
- Pyridoxal <=> Pyridoxine. Pyridoxine + Oxygen <=> Pyridoxal + Hydrogen peroxide (R01711, EC 1.4.3.5). Catalysed by pyridoxamine 5'-phosphate oxidase: 119576135.
- (R)-S-Lactoylglutathione <=> (R)-Lactate. (R)-S-Lactoylglutathione + H2O <=> Glutathione + (R)-Lactate (R01736, EC 3.1.2.6). Catalysed by hydroxyacylglutathione hydrolase: 119597660.
- D-Sorbitol <=> alpha-D-Glucose. D-Sorbitol + NADP+ <=> alpha-D-Glucose + NADPH + H+ (R01787, EC 1.1.1.21). Catalysed by aldehyde reductase: 119582643.
- Sedoheptulose <=> Sedoheptulose 7-phosphate. ATP + Sedoheptulose <=> ADP + Sedoheptulose 7-phosphate (R01844, EC 2.7.1.14). Catalysed by sedoheptulokinase: 119596586.
- D-Glucosamine <=> D-Glucosamine 6-phosphate. ATP + D-Glucosamine <=> ADP + D-Glucosamine 6-phosphate (R01961, EC 2.7.1.1). Catalysed by hexokinase: Hex-A, 119578944.
- Imidazole-4-acetaldehyde <=> Imidazole-4-acetate. Imidazole-4-acetaldehyde + NAD+ + H2O <=> Imidazole-4-acetate + NADH + H+ (R04065, EC 1.2.1.3). Catalysed by aldehyde dehydrogenase (NAD+): 119571262, 119576046, Aldh, 119584421; aldehyde dehydrogenase family 9 member A1: 119579016; aldehyde dehydrogenase family 7 member A1: Aldh7A1.
- Methylimidazole acetaldehyde <=> Methylimidazoleacetic acid. Methylimidazole acetaldehyde + NAD+ + H2O <=> Methylimidazoleacetic acid + NADH + H+ (R04996, EC 1.2.1.5). Catalysed by aldehyde dehydrogenase (NAD(P)+): 119580779, 119592684, 119593413.
- 5alpha-Pregnane-3,20-dione <=> Progesterone. 5alpha-Pregnane-3,20-dione + NADP+ <=> Progesterone + NADPH + H+ (R02208, EC 1.3.1.22). Catalysed by 3-oxo-5-alpha-steroid 4-dehydrogenase 1: 119575940; 3-oxo-5-alpha-steroid 4-dehydrogenase 3 / polyprenol reductase: 119574989.
- Prostaglandin H2 <=> Prostaglandin G2. Prostaglandin H2 + Acceptor + H2O <=> Prostaglandin G2 + Reduced acceptor (R00073, EC 1.14.99.1). Catalysed by prostaglandin-endoperoxide synthase 2: 119581054.
- Prostaglandin G2 <=> Arachidonate. Arachidonate + 2 Oxygen <=> Prostaglandin G2 (R01590, EC 1.14.99.1). Catalysed by prostaglandin-endoperoxide synthase 2: 119581054.
- Arachidonate <=> Phosphatidylcholine. Phosphatidylcholine + H2O <=> 1-Acyl-sn-glycero-3-phosphocholine + Arachidonate (R01317, EC 3.1.1.4). Catalysed by secretory phospholipase A2: 119582449, 119584416, 119589097, 119593193, 119595449; cytosolic phospholipase A2: 119581056; calcium-independent phospholipase A2: iPLA2-VIA.
- Prostaglandin D2 <=> Prostaglandin H2. Prostaglandin H2 <=> Prostaglandin D2 (R02266, EC 5.3.99.2). Catalysed by prostaglandin-H2 D-isomerase / glutathione transferase: 119590689, 119590691, 119591730, 119594155, 119599036.
- Nicotinamide-beta-riboside <=> Nicotinamide. Nicotinamide-beta-riboside + Orthophosphate <=> Nicotinamide + alpha-D-Ribose 1-phosphate (R02294, EC 2.4.2.1). Catalysed by purine-nucleoside phosphorylase: 119598724.
- Nicotinamide-beta-riboside <=> Nicotinamide D-ribonucleotide. Nicotinamide D-ribonucleotide + H2O <=> Nicotinamide-beta-riboside + Orthophosphate (R02323, EC 3.1.3.5). Catalysed by 5'-nucleotidase: Nt5b, 119582804.
- Nicotinamide D-ribonucleotide <=> NAD+. NAD+ + H2O <=> AMP + Nicotinamide D-ribonucleotide (R00103, EC 3.6.1.22, 3.6.1.9). Catalysed by ectonucleotide pyrophosphatase/phosphodiesterase family member 1/3: 119569868, 119578007, 119580105; NAD+ diphosphatase: 119575458.
- Nicotinamide D-ribonucleotide <=> NAD+. ATP + Nicotinamide D-ribonucleotide <=> Diphosphate + NAD+ (R00137, EC 2.7.7.1, 2.7.7.18). Catalysed by nicotinamide mononucleotide adenylyltransferase: Nmnat.
- Nicotinamide D-ribonucleotide <=> Nicotinamide. Nicotinamide D-ribonucleotide + Diphosphate <=> Nicotinamide + 5-Phospho-alpha-D-ribose 1-diphosphate (R01271, EC 2.4.2.12). Catalysed by nicotinamide phosphoribosyltransferase: 119591793, 119593412, 119593700.
- Nicotinamide-beta-riboside <=> Nicotinamide D-ribonucleotide. ATP + Nicotinamide-beta-riboside <=> ADP + Nicotinamide D-ribonucleotide (R02324, EC 2.7.1.22). Catalysed by nicotinamide/nicotinate riboside kinase: 119583419.
- Bilirubin <=> Bilirubin beta-diglucuronide. 2 UDP-glucuronate + Bilirubin <=> 2 UDP + Bilirubin beta-diglucuronide (R02389, EC 2.4.1.17). Catalysed by glucuronosyltransferase: 119581160, 119587935, 119593485.
- Bilirubin <=> Biliverdin. Bilirubin + NAD+ <=> Biliverdin + NADH + H+ (R02391, EC 1.3.1.24). Catalysed by biliverdin reductase / flavin reductase: 119585705.
- Bilirubin <=> Biliverdin. Bilirubin + NADP+ <=> Biliverdin + NADPH + H+ (R02393, EC 1.3.1.24). Catalysed by biliverdin reductase / flavin reductase: 119585705.
- Deoxycytidine <=> Deoxyuridine. Deoxycytidine + H2O <=> Deoxyuridine + Ammonia (R02485, EC 3.5.4.5). Catalysed by cytidine deaminase: 119572286.
- Deoxyuridine <=> dUMP. ATP + Deoxyuridine <=> ADP + dUMP (R02099, EC 2.7.1.145, 2.7.1.21). Catalysed by thymidine kinase: 119578416; deoxynucleoside kinase: 119596870.
- Deoxyuridine <=> dUMP. dUMP + H2O <=> Deoxyuridine + Orthophosphate (R02102, EC 3.1.3.5, 3.1.3.89). Catalysed by 5'-nucleotidase: Nt5b, 119582804; 5'-deoxynucleotidase: 119577912.
- Deoxyuridine <=> Uracil. Deoxyuridine + Orthophosphate <=> Uracil + 2-Deoxy-D-ribose 1-phosphate (R02484, EC 2.4.2.3, 2.4.2.4, 2.4.2.1). Catalysed by uridine phosphorylase: 119596942; thymidine phosphorylase: 119580407; purine-nucleoside phosphorylase: 119598724.
- Cinnamoyl-CoA <=> trans-Cinnamate. ATP + trans-Cinnamate + CoA <=> AMP + Diphosphate + Cinnamoyl-CoA (R02255, EC 6.2.1.12). Catalysed by 4-coumarate--CoA ligase: 119589523.
- (R)-Lactaldehyde <=> Methylglyoxal. (R)-Lactaldehyde + NAD+ <=> Methylglyoxal + NADH + H+ (R02527, EC 1.1.1.79). Catalysed by glyoxylate/hydroxypyruvate reductase: 119591578.
- (R)-S-Lactoylglutathione <=> Methylglyoxal. (R)-S-Lactoylglutathione <=> Glutathione + Methylglyoxal (R02530, EC 4.4.1.5). Catalysed by lactoylglutathione lyase: 119575368, 119592600.
- Prostaglandin F2alpha <=> Prostaglandin E2. Prostaglandin F2alpha + NADP+ <=> Prostaglandin E2 + NADPH + H+ (R02581, EC 1.1.1.184, 1.1.1.189). Catalysed by carbonyl reductase 1: 119585713.
- Prostaglandin E2 <=> Prostaglandin H2. Prostaglandin H2 <=> Prostaglandin E2 (R02265, EC 5.3.99.3). Catalysed by microsomal prostaglandin-E synthase 2: 119581891; cytosolic prostaglandin-E synthase: p23 (119582608).
- N-Trimethyl-2-aminoethylphosphonate <=> CMP-N-trimethyl-2-aminoethylphosphonate. CTP + N-Trimethyl-2-aminoethylphosphonate <=> Diphosphate + CMP-N-trimethyl-2-aminoethylphosphonate (R02590, EC 2.7.7.15). Catalysed by choline-phosphate cytidylyltransferase: 119594569.
- beta-D-Fructose 6-phosphate <=> alpha-D-Glucose 6-phosphate. alpha-D-Glucose 6-phosphate <=> beta-D-Fructose 6-phosphate (R02740, EC 5.3.1.9). Catalysed by glucose-6-phosphate isomerase: Pgi.
- 2-Deoxy-D-ribose 1-phosphate <=> 2-Deoxy-D-ribose 5-phosphate (R02749, EC 5.4.2.7). Catalysed by phosphoglucomutase / phosphopentomutase: Pgm2a, 119581108.
- 2-Deoxy-D-ribose 5-phosphate <=> D-Glyceraldehyde 3-phosphate. 2-Deoxy-D-ribose 5-phosphate <=> D-Glyceraldehyde 3-phosphate + Acetaldehyde (R01066, EC 4.1.2.4). Catalysed by deoxyribose-phosphate aldolase: Dera (119578978).
- 2-Deoxy-D-ribose 5-phosphate <=> Deoxyribose. 2-Deoxy-D-ribose 5-phosphate + ADP <=> Deoxyribose + ATP (R02750, EC 2.7.1.15). Catalysed by ribokinase: 119590080.
- P1,P4-Bis(5'-xanthosyl) tetraphosphate <=> XTP. P1,P4-Bis(5'-xanthosyl) tetraphosphate + H2O <=> XTP + Xanthosine 5'-phosphate (R02805, EC 3.6.1.17). Catalysed by bis(5'-nucleosidyl)-tetraphosphatase: Apf.
- XTP <=> Xanthosine 5'-phosphate. XTP + H2O <=> Xanthosine 5'-phosphate + Diphosphate (R02720, EC 3.6.1.66). Catalysed by XTP/dITP diphosphohydrolase: 119580351.
- Pantetheine <=> Pantetheine 4'-phosphate. ATP + Pantetheine <=> ADP + Pantetheine 4'-phosphate (R02971, EC 2.7.1.33). Catalysed by type II pantothenate kinase: fbl.
- Leukotriene B4 <=> Leukotriene A4. Leukotriene A4 + H2O <=> Leukotriene B4 (R03057, EC 3.3.2.6). Catalysed by leukotriene-A4 hydrolase: 119596592.
- 5(S)-HPETE <=> 5(S)-HETE. 2 Glutathione + 5(S)-HPETE <=> Glutathione disulfide + 5(S)-HETE + H2O (R07034, EC 1.11.1.12). Catalysed by phospholipid-hydroperoxide glutathione peroxidase: Gtpx.
- 3-Mercaptolactate <=> Mercaptopyruvate. 3-Mercaptolactate + NAD+ <=> Mercaptopyruvate + NADH + H+ (R03104, EC 1.1.1.27). Catalysed by L-lactate dehydrogenase: 119585797, 119585801.
- 4-Trimethylammoniobutanal <=> 4-Trimethylammoniobutanoate. 4-Trimethylammoniobutanal + NAD+ + H2O <=> 4-Trimethylammoniobutanoate + NADH + H+ (R03283, EC 1.2.1.3, 1.2.1.47). Catalysed by aldehyde dehydrogenase (NAD+): 119571262, 119576046, Aldh, 119584421; aldehyde dehydrogenase family 9 member A1: 119579016; aldehyde dehydrogenase family 7 member A1: Aldh7A1.
- 4-Trimethylammoniobutanoate <=> Carnitine. 4-Trimethylammoniobutanoate + 2-Oxoglutarate + Oxygen <=> Carnitine + Succinate + CO2 (R02397, EC 1.14.11.1). Catalysed by gamma-butyrobetaine dioxygenase: 119582636, 119582637, 119590027, 119590597, 119591569, 119594337, 119594384.
- Protein lysine <=> Procollagen 5-hydroxy-L-lysine. Protein lysine + 2-Oxoglutarate + Oxygen <=> Procollagen 5-hydroxy-L-lysine + Succinate + CO2 (R03376, EC 1.14.11.4). Catalysed by lysyl hydroxylase/galactosyltransferase/glucosyltransferase: 119581816, 119594377.
- Procollagen 5-hydroxy-L-lysine <=> 5-(D-Galactosyloxy)-L-lysine-procollagen. UDP-alpha-D-galactose + Procollagen 5-hydroxy-L-lysine <=> UDP + 5-(D-Galactosyloxy)-L-lysine-procollagen (R03380, EC 2.4.1.50). Catalysed by collagen beta-1,O-galactosyltransferase: 119580140; lysyl hydroxylase/galactosyltransferase/glucosyltransferase: 119581816, 119594377.
- L-Hydroxylysine <=> 5-Phosphooxy-L-lysine. GTP + L-Hydroxylysine <=> GDP + 5-Phosphooxy-L-lysine (R03378, EC 2.7.1.81). Catalysed by hydroxylysine kinase: 119596175.
- 1D-myo-Inositol 3,4,5,6-tetrakisphosphate <=> 1D-myo-Inositol 1,3,4,5,6-pentakisphosphate. ATP + 1D-myo-Inositol 3,4,5,6-tetrakisphosphate <=> ADP + 1D-myo-Inositol 1,3,4,5,6-pentakisphosphate (R03479, EC 2.7.1.134). Catalysed by inositol-1,3,4-trisphosphate 5/6-kinase / inositol-tetrakisphosphate 1-kinase: 119575539.
- Phylloquinone <=> Vitamin K1 epoxide. Phylloquinone + Oxidized dithiothreitol + H2O <=> Vitamin K1 epoxide + Dithiothreitol (R03511, EC 1.17.4.4). Catalysed by vitamin-K-epoxide reductase (warfarin-sensitive): Vkor (119577042).
- Vitamin K1 epoxide <=> Phylloquinol. Gla protein + Vitamin K1 epoxide + H2O <=> Gla protein precursor + Phylloquinol + CO2 + Oxygen (R05144, EC 4.1.1.90). Catalysed by vitamin K-dependent gamma-carboxylase: 119582084.
- 2-Hydroxyglutarate <=> 2-Oxoglutarate. 2-Hydroxyglutarate + FAD <=> 2-Oxoglutarate + FADH2 (R03534, EC 1.1.99.2). Catalysed by 2-hydroxyglutarate dehydrogenase: L2HGDH (119585002).
- Carbamate <=> Carbamoyl phosphate. ATP + Carbamate <=> ADP + Carbamoyl phosphate (R01395, EC 6.3.5.5). Catalysed by carbamoyl-phosphate synthase / aspartate carbamoyltransferase / dihydroorotase: 119580557.
- L-Selenocysteine <=> L-Alanine + Hydrogen selenide. L-Selenocysteine + Reduced acceptor <=> Hydrogen selenide + L-Alanine + Acceptor (R03599, EC 4.4.1.16). Catalysed by selenocysteine lyase: 119574692.
- Hydrogen selenide <=> Selenophosphoric acid. ATP + Hydrogen selenide + H2O <=> AMP + Selenophosphoric acid + Orthophosphate (R03595, EC 2.7.9.3). Catalysed by selenide, water dikinase: Sps1 (119587101).
- Selenophosphoric acid <=> L-Selenocysteinyl-tRNA(Sec). O-Phosphoseryl-tRNA(Sec) + Selenophosphoric acid + H2O <=> L-Selenocysteinyl-tRNA(Sec) + 2 Orthophosphate (R08224, EC 2.9.1.2). Catalysed by O-phospho-L-seryl-tRNASec:L-selenocysteinyl-tRNA synthase: 119597397.
- Linoleate <=> Phosphatidylcholine. Phosphatidylcholine + H2O <=> 1-Acyl-sn-glycero-3-phosphocholine + Linoleate (R07064, EC 3.1.1.4). Catalysed by secretory phospholipase A2: 119582449, 119584416, 119589097, 119593193, 119595449; cytosolic phospholipase A2: 119581056; calcium-independent phospholipase A2: iPLA2-VIA.
- Glutaminyl-tRNA <=> L-Glutamine. ATP + L-Glutamine + tRNA(Gln) <=> AMP + Diphosphate + Glutaminyl-tRNA (R03652, EC 6.1.1.18). Catalysed by glutaminyl-tRNA synthetase: GlnRS (119576273).
- 5,6-Dihydroxyindole <=> Indole-5,6-quinone. 2 5,6-Dihydroxyindole + Oxygen <=> 2 Indole-5,6-quinone + 2 H2O (R04884, EC 1.14.18.1). Catalysed by tyrosinase: 119583423.
- 2-Dehydro-3-deoxy-L-fuconate <=> L-Fuconate. L-Fuconate <=> 2-Dehydro-3-deoxy-L-fuconate + H2O (R03688, EC 4.2.1.68). Catalysed by L-fuconate dehydratase: 119593659, 119593860.

This pathway is Metabolic pathways - Penaeus monodon (black tiger shrimp).
KEGG pathway pmoo01100
